Fatty acid degradation in Rickettsia prowazekii str. Breinl
Subsystem of Path2Models BMID000000142830, a genome-scale metabolic model of Rickettsia prowazekii str. Breinl. It holds 19 reactions and 3 genes.
The model assigns no subsystems; reactions are grouped by the KEGG pathway of their KEGG reaction, so a group may be only a fragment of its pathway. Arrows are two-way because the pipeline did not curate directions.

1. (S)-3-Hydroxybutanoyl-CoA:NAD+ oxidoreductase, EC 1.1.1.157, 1.1.1.211, 1.1.1.35
   H(+) + NADH(2-) + acetoacetyl-CoA(4-) <=> (S)-3-hydroxybutanoyl-CoA(4-) + NAD(+)  (intracellular)
   Genes: H375_560
   KEGG R01975

2. (S)-3-Hydroxybutanoyl-CoA hydro-lyase, EC 4.2.1.-, 4.2.1.116, 4.2.1.17, 4.2.1.55
   H2O + crotonoyl-CoA(4-) <=> (S)-3-hydroxybutanoyl-CoA(4-)  (intracellular)
   Genes: H375_560
   KEGG R03026

3. (S)-3-Hydroxybutanoyl-CoA 3-epimerase, EC 5.1.2.3
   (R)-3-hydroxybutanoyl-CoA(4-) <=> (S)-3-hydroxybutanoyl-CoA(4-)  (intracellular)
   Genes: H375_560
   KEGG R03276

4. (S)-hydroxyhexanoyl-CoA:NAD+ oxidoreductase, EC 1.1.1.211, 1.1.1.35
   H(+) + NADH(2-) + 3-oxohexanoyl-CoA <=> (S)-3-hydroxyhexanoyl-CoA + NAD(+)  (intracellular)
   Genes: H375_560
   KEGG R04748

5. (S)-Hydroxyhexanoyl-CoA hydro-lyase, EC 4.2.1.-, 4.2.1.17, 4.2.1.74
   H2O + trans-hex-2-enoyl-CoA <=> (S)-3-hydroxyhexanoyl-CoA  (intracellular)
   Genes: H375_560
   KEGG R04749

6. (S)-hydroxyoctanoyl-CoA:NAD+ oxidoreductase, EC 1.1.1.211, 1.1.1.35
   H(+) + NADH(2-) + 3-oxooctanoyl-CoA <=> (S)-3-hydroxyoctanoyl-CoA + NAD(+)  (intracellular)
   Genes: H375_560
   KEGG R04745

7. (S)-Hydroxyoctanoyl-CoA hydro-lyase, EC 4.2.1.17, 4.2.1.74
   H2O + trans-oct-2-enoyl-CoA <=> (S)-3-hydroxyoctanoyl-CoA  (intracellular)
   Genes: H375_560
   KEGG R04746

8. (S)-hydroxydecanoyl-CoA:NAD+ oxidoreductase, EC 1.1.1.211, 1.1.1.35
   H(+) + NADH(2-) + 3-oxodecanoyl-CoA <=> (S)-3-hydroxydecanoyl-CoA + NAD(+)  (intracellular)
   Genes: H375_560
   KEGG R04743

9. (S)-Hydroxydecanoyl-CoA hydro-lyase, EC 4.2.1.17, 4.2.1.74
   H2O + trans-dec-2-enoyl-CoA <=> (S)-3-hydroxydecanoyl-CoA  (intracellular)
   Genes: H375_560
   KEGG R04744

10. (S)-3-hydroxydodecanoyl-CoA:NAD+ oxidoreductase, EC 1.1.1.211, 1.1.1.35
   H(+) + NADH(2-) + 3-oxolauroyl-CoA <=> (S)-3-hydroxylauroyl-CoA + NAD(+)  (intracellular)
   Genes: H375_560
   KEGG R04741

11. (S)-3-Hydroxydodecanoyl-CoA hydro-lyase, EC 4.2.1.17, 4.2.1.74
   H2O + trans-dodec-2-enoyl-CoA(4-) <=> (S)-3-hydroxylauroyl-CoA  (intracellular)
   Genes: H375_560
   KEGG R04170

12. (S)-3-Hydroxytetradecanoyl-CoA:NAD+ oxidoreductase, EC 1.1.1.211, 1.1.1.35
   H(+) + NADH(2-) + 3-oxotetradecanoyl-CoA <=> (S)-3-hydroxytetradecanoyl-CoA + NAD(+)  (intracellular)
   Genes: H375_560
   KEGG R04739

13. (S)-3-Hydroxytetradecanoyl-CoA hydro-lyase, EC 4.2.1.17, 4.2.1.74
   H2O + trans-tetradec-2-enoyl-CoA <=> (S)-3-hydroxytetradecanoyl-CoA  (intracellular)
   Genes: H375_560
   KEGG R04740

14. (S)-3-Hydroxyhexadecanoyl-CoA:NAD+ oxidoreductase, EC 1.1.1.211, 1.1.1.35
   H(+) + NADH(2-) + 3-oxopalmitoyl-CoA(4-) <=> NAD(+) + (S)-3-hydroxypalmitoyl-CoA  (intracellular)
   Genes: H375_560
   KEGG R04737

15. (S)-3-Hydroxyhexadecanoyl-CoA hydro-lyase, EC 4.2.1.17, 4.2.1.74
   H2O + (E)-hexadec-2-enoyl-CoA <=> (S)-3-hydroxypalmitoyl-CoA  (intracellular)
   Genes: H375_560
   KEGG R04738

16. Long-chain-fatty-acid:[acyl-carrier-protein] ligase (AMP-forming), EC 6.2.1.20
   ATP + oleate + holo-[acyl-carrier protein] <=> diphosphate(3-) + AMP + acyl-[acyl-carrier protein]  (intracellular)
   Genes: H375_9130
   KEGG R01406

17. cis,cis-3,6-Dodecadienoyl-CoA delta3-cis-delta2-trans-isomerase, EC 5.3.3.8
   trans,cis-Lauro-2,6-dienoyl-CoA <=> cis,cis-3,6-Dodecadienoyl-CoA  (intracellular)
   Genes: H375_560
   KEGG R04756

18. butanoyl-CoA:acetyl-CoA C-butanoyltransferase, EC 2.3.1.155, 2.3.1.16, 2.3.1.9
   CoA + 3-oxohexanoyl-CoA <=> acetyl-CoA(4-) + butanoyl-CoA  (intracellular)
   Genes: H375_7880
   KEGG R01177

19. Acetyl-CoA:acetyl-CoA C-acetyltransferase, EC 2.3.1.16, 2.3.1.9
   CoA + acetoacetyl-CoA(4-) <=> 2 acetyl-CoA(4-)  (intracellular)
   Genes: H375_7880
   KEGG R00238

Genes: H375_560, H375_9130, H375_7880